One subsystem of gapfilled (petemeng/metagenomics-best-practices), a genome-scale metabolic model of an organism or community that the file does not name: 8 reactions and 5 genes.
The model file names no subsystems; reactions are grouped by the subsystem or pathway that their identifiers have in BiGG, VMH, KEGG or MetaCyc, so a group may be only a fragment of its pathway.

1. Adenylate kinase (Inorganic triphosphate), EC 2.7.4.3
   AMP + Inorganic triphosphate ⇌ ADP + Diphosphate  (cytosol)
   Genes: SGB_016__k141_4206_22

2. Adenylate kinase (Inorganic triphosphate)
   AMP + Inorganic triphosphate ⇌ ADP + Diphosphate  (cytosol)
   Genes: SGB_016__k141_4206_22

3. ADPribose diphosphatase
   ADPribose + H2O → AMP + Alpha-D-Ribose 5-phosphate + 2 H+  (cytosol)
   Genes: SGB_016__k141_3460_75

4. CMP deaminase, EC 3.5.4.12
   CMP + H2O + H+ → Ammonium + UMP  (cytosol)
   Genes: SGB_016__k141_26337_21

5. CTP synthase  NH3, EC 6.3.4.2
   ATP + Ammonium + UTP → ADP + CTP + 2 H+ + Phosphate  (cytosol)
   Genes: SGB_016__k141_23333_40

6. Deoxyuridine phosphorylase
   Deoxyuridine + Phosphate ⇌ 2-Deoxy-D-ribose 1-phosphate + Uracil  (cytosol)
   Genes: SGB_016__k141_42473_28

7. Pyrimidine-nucleoside phosphorylase (cytosine)
   Cytidine + Phosphate ⇌ Cytosine + Alpha-D-Ribose 1-phosphate  (cytosol)
   Genes: SGB_016__k141_42473_28

8. Pyrimidine-nucleoside phosphorylase (uracil)
   Phosphate + Uridine → Alpha-D-Ribose 1-phosphate + Uracil  (cytosol)
   Genes: SGB_016__k141_42473_28

Genes: SGB_016__k141_4206_22, SGB_016__k141_3460_75, SGB_016__k141_26337_21, SGB_016__k141_23333_40, SGB_016__k141_42473_28

Subsystem: Nucleotide Metabolism